Tryptophan metabolism in Bacillus cereus (strain ZK / E33L)
Subsystem of Path2Models BMID000000141068, a genome-scale metabolic model of Bacillus cereus (strain ZK / E33L). It holds 25 reactions and 34 genes.
The model assigns no subsystems; reactions are grouped by the KEGG pathway of their KEGG reaction, so a group may be only a fragment of its pathway. Arrows are two-way because the pipeline did not curate directions.

- H2O + crotonoyl-CoA(4-) ⇌ (S)-3-hydroxybutanoyl-CoA(4-) in the intracellular. (S)-3-Hydroxybutanoyl-CoA hydro-lyase (EC 4.2.1.-, 4.2.1.116, 4.2.1.17, 4.2.1.55), encoded by BCZK4271 or BCZK1205. KEGG R03026.
- H(+) + NADH(2-) + acetoacetyl-CoA(4-) ⇌ (S)-3-hydroxybutanoyl-CoA(4-) + NAD(+) in the intracellular. (S)-3-Hydroxybutanoyl-CoA:NAD+ oxidoreductase (EC 1.1.1.157, 1.1.1.211, 1.1.1.35), encoded by BCZK4734 or BCZK5043 or pE33L466_0384. KEGG R01975.
- CoA + 2-oxoadipate(2-) + NAD(+) ⇌ NADH(2-) + CO(2) + glutaryl-CoA(5-) in the intracellular. 2-oxoadipate dehydrogenase complex (EC 1.2.1.52, 1.2.4.2, 1.8.1.4, 2.3.1.61), encoded by BCZK1152. KEGG R01933.
- H(+) + 3-(indol-3-yl)pyruvate ⇌ CO(2) + indole-3-acetaldehyde in the intracellular. 3-(indol-3-yl)pyruvate carboxy-lyase [(2-indol-3-yl)acetaldehyde-forming] (EC 4.1.1.43, 4.1.1.74), encoded by BCZK2232 or MetaCyc_GHG7_2304_MONOMER. KEGG R01974.
- H2O + indole-3-acetaldehyde + NAD(+) ⇌ 2 H(+) + NADH(2-) + indole-3-acetate in the intracellular. Indole-3-acetaldehyde:NAD+ oxidoreductase (EC 1.2.1.3), encoded by BCZK2556 or BCZK3263 or MetaCyc_GHG7_3330_MONOMER. KEGG R02678.
- H2O + indole-3-acetamide ⇌ NH4(+) + indole-3-acetate in the intracellular. Indole-3-acetamide amidohydrolase (EC 3.5.1.4), encoded by BCZK1739 or BCZK1877 or BCZK2342 or MetaCyc_GHG7_1568_MONOMER or MetaCyc_GHG7_1815_MONOMER or MetaCyc_GHG7_1951_MONOMER or MetaCyc_GHG7_2412_MONOMER. KEGG R03096.
- H2O + 5-hydroxykynurenamine + dioxygen ⇌ NH4(+) + H2O + hydrogen peroxide + quinoline-4,6-diol in the intracellular. 5-Hydroxykynurenamine:oxygen oxidoreductase(deaminating)(flavin-containing) (EC 1.4.3.4), encoded by BCZK1742 or BCZK1830. KEGG R04908.
- dioxygen + 3-Hydroxykynurenamine ⇌ NH4(+) + hydrogen peroxide + quinoline-4,8-diol in the intracellular. 3-Hydroxykynurenamine:oxygen oxidoreductase(deaminating)(flavin-containing) (EC 1.4.3.4), encoded by BCZK1742 or BCZK1830. KEGG R04907.
- H(+) + H2O + serotonin + dioxygen ⇌ H(+) + (5-hydroxyindol-3-yl)acetaldehyde + NH4(+) + hydrogen peroxide in the intracellular. 5-Hydroxytryptamine:oxygen oxidoreductase(deaminating)(flavin-containing) (EC 1.4.3.21, 1.4.3.22, 1.4.3.4), encoded by BCZK1742 or BCZK1830 or MetaCyc_GHG7_1818_MONOMER or MetaCyc_GHG7_1906_MONOMER. KEGG R02908.
- 2 H(+) + NADH(2-) + (5-hydroxyindol-3-yl)acetate ⇌ (5-hydroxyindol-3-yl)acetaldehyde + H2O + NAD(+) in the intracellular. 5-Hydroxyindoleacetaldehyde:NAD+ oxidoreductase (EC 1.2.1.3), encoded by BCZK2556 or BCZK3263 or MetaCyc_GHG7_3330_MONOMER. KEGG R04903.
- H(+) + (5-hydroxyindol-3-yl)acetate + hydrogen peroxide ⇌ (5-hydroxyindol-3-yl)acetaldehyde + H2O + dioxygen in the intracellular. 5-hydroxyindoleacetaldehyde:oxygen oxidoreductase (EC 1.2.3.1), encoded by BCZK2556 or BCZK3263. KEGG R04904.
- 2 H(+) + 2 hydrogen peroxide + 2 superoxide + Cinnavalininate ⇌ 2 3-hydroxyanthranilate + 4 dioxygen in the intracellular. R02670 (EC 1.11.1.21, 1.11.1.6), encoded by BCZK0747 or BCZK1055 or BCZK2747 or BCZK2865. KEGG R02670.
- H2O + 3-hydroxy-L-kynurenine zwitterion ⇌ H(+) + L-alanine zwitterion + 3-hydroxyanthranilate in the intracellular. 3-Hydroxy-L-kynurenine hydrolase (EC 3.7.1.3), encoded by BCZK2488 or MetaCyc_GHG7_2558_MONOMER. KEGG R02668.
- H(+) + cis,cis-2-amino-3-(3-oxoprop-1-enyl)but-2-enedioate ⇌ 3-hydroxyanthranilate + dioxygen in the intracellular. 3-Hydroxyanthranilate:oxygen 3,4-oxidoreductase (decyclizing) (EC 1.13.11.6), no gene assigned. KEGG R02665.
- H2O + an oxidized flavoprotein + 6-hydroxymelatonin ⇌ melatonin + a reduced flavoprotein + dioxygen in the intracellular. substrate,reduced-flaboprotein:oxygen oxidoreductase (RH-hydroxylating or -epoxidizing) (EC 1.14.14.1), encoded by BCZK2921. KEGG R03629.
- dioxygen + L-tryptophan zwitterion ⇌ N-formyl-L-kynurenine zwitterion in the intracellular. L-tryptophan:oxygen 2,3-oxidoreductase (decyclizing) (EC 1.13.11.11, 1.13.11.52), encoded by BCZK2486. KEGG R00678.
- H(+) + L-kynurenine zwitterion + formate ⇌ N-formyl-L-kynurenine zwitterion + H2O in the intracellular. N-Formyl-L-kynurenine amidohydrolase (EC 3.5.1.9), encoded by BCZK2487. KEGG R01959.
- H(+) + N-formylanthranilate + L-alanine zwitterion ⇌ N-formyl-L-kynurenine zwitterion + H2O in the intracellular. Formylkynurenine hydrolase (EC 3.7.1.3), encoded by BCZK2488. KEGG R03936.
- H(+) + H2O + dioxygen + tryptaminium ⇌ H(+) + NH4(+) + hydrogen peroxide + indole-3-acetaldehyde in the intracellular. Tryptamine:oxygen oxidoreductase(deaminating) (EC 1.4.3.21, 1.4.3.22, 1.4.3.4), encoded by BCZK1742 or BCZK1830 or MetaCyc_GHG7_1818_MONOMER or MetaCyc_GHG7_1906_MONOMER. KEGG R02173.
- H2O + NADP(+) + 3-hydroxy-L-kynurenine zwitterion ⇌ H(+) + L-kynurenine zwitterion + dioxygen + NADPH in the intracellular. L-Kynurenine,NADPH:oxygen oxidoreductase (3-hydroxylating) (EC 1.14.13.9), no gene assigned. KEGG R01960.
- H2O + L-kynurenine zwitterion ⇌ H(+) + anthranilate + L-alanine zwitterion in the intracellular. L-Kynurenine hydrolase (EC 3.7.1.3), encoded by BCZK2488 or MetaCyc_GHG7_2558_MONOMER. KEGG R00987.
- H2O + N-formylanthranilate ⇌ H(+) + anthranilate + formate in the intracellular. N-Formylanthranilate amidohydrolase (EC 3.5.1.9), encoded by BCZK2487. KEGG R00988.
- H2O + 5-hydroxy-N-formylkynurenine ⇌ H(+) + 5-hydroxy-L-kynurenine + formate in the intracellular. Aryl-formylamine amidohydrolase (EC 3.5.1.9), encoded by BCZK2487. KEGG R04911.
- CoA + acetoacetyl-CoA(4-) ⇌ 2 acetyl-CoA(4-) in the intracellular. Acetyl-CoA:acetyl-CoA C-acetyltransferase (EC 2.3.1.16, 2.3.1.9), encoded by BCZK3329 or BCZK3780 or BCZK5044. KEGG R00238.
- H2O + quinolinate(2-) ⇌ cis,cis-2-amino-3-(3-oxoprop-1-enyl)but-2-enedioate in the intracellular. R04293, no gene assigned. KEGG R04293.